iCbes, Genome-scale metabolic model of Cladicellulosiruptor bescii (zhanglab/GEM-iCbes): "Starch and sucrose metabolism"
Organism: an organism or community that the file does not name
6 reactions and 7 genes.

1. cellobiose glucohydrolase, EC 3.2.1.21, 3.2.1.74
   H2O + Cellobiose -> 2 D-Glucose  (cytosol)
   Genes: Athe_0458

2. ATP:D-fructose 6-phosphotransferase, EC 2.7.1.1, 2.7.1.4
   ATP + D-Fructose <-> ADP + H+ + D-Fructose 6-phosphate  (cytosol)
   Genes: Athe_2118

3. Maltose:phosphate 1-beta-D-glucosyltransferase, EC 2.4.1.1
   Orthophosphate + Maltose -> D-Glucose + D-Glucose 1-phosphate  (cytosol)
   Genes: Athe_0554 or Athe_2576

4. ATP:alpha-D-glucose-1-phosphate adenylyltransferase, EC 2.7.7.27
   ATP + H+ + D-Glucose 1-phosphate <-> Diphosphate + ADP-glucose  (cytosol)
   Genes: Athe_0556 and Athe_0557

5. 1,4-alpha-D-Glucan:1,4-alpha-D-glucan 6-alpha-D-(1,4-alpha-D-glucano)-transferase, EC 2.4.1.18
   Amylose(n=8) -> Starch (n=4)  (cytosol)
   Genes: Athe_0558

6. glycogen branching enzyme, EC 2.4.1.18
   Amylose(n=8) -> Glycogen  (cytosol)
   Genes: Athe_0558